# Cardiolipin Biosynthesis CL(13:0/18:2(9Z,11Z)/a-21:0/25:0) (SMP0270057)

Organism: Mus musculus
Category: Metabolite Pathway / Metabolic

## Description
Cardiolipin (CL) is an important component of the inner mitochondrial membrane where it constitutes about 20% of the total lipid composition. It is essential for the optimal function of numerous enzymes that are involved in mitochondrial energy metabolism (Wikipedia). Cardiolipin biosynthesis occurs mainly in the mitochondria, but there also exists an alternative synthesis route for CDP-diacylglycerol that takes place in the endoplasmic reticulum. This second route may supplement this pathway. All membrane-localized enzymes are coloured dark green in the image. First, dihydroxyacetone phosphate (or glycerone phosphate) from glycolysis is used by the cytosolic enzyme glycerol-3-phosphate dehydrogenase [NAD(+)] to synthesize sn-glycerol 3-phosphate. Second, the mitochondrial outer membrane enzyme glycerol-3-phosphate acyltransferase esterifies an acyl-group to the sn-1 position of sn-glycerol 3-phosphate to form 1-acyl-sn-glycerol 3-phosphate (lysophosphatidic acid or LPA). Third, the enzyme 1-acyl-sn-glycerol-3-phosphate acyltransferase converts LPA into phosphatidic acid (PA or 1,2-diacyl-sn-glycerol 3-phosphate) by esterifying an acyl-group to the sn-2 position of the glycerol backbone. PA is then transferred to the inner mitochondrial membrane to continue cardiolipin synthesis. Fourth, magnesium-dependent phosphatidate cytidylyltransferase catalyzes the conversion of PA into CDP-diacylglycerol. Fifth, CDP-diacylglycerol--glycerol-3-phosphate 3-phosphatidyltransferase synthesizes phosphatidylglycerophosphate (PGP). Sixth, phosphatidylglycerophosphatase and protein-tyrosine phosphatase dephosphorylates PGP to form phosphatidylglycerol (PG). Last, cardiolipin synthase catalyzes the synthesis of cardiolipin by transferring a phosphatidyl group from a second CDP-diacylglycerol to PG. It requires a divalent metal cation cofactor.

## References
PMID 3027100, PMID 3755721, PMID 3015943, PMID 1721057, PMID 16682971, PMID 16141072